Purine metabolism in an organism or community that the file does not name
Subsystem of new_model_v3 (LewisLabUCSD/celegans_reconciliation), a genome-scale metabolic model of an organism or community that the file does not name. It holds 67 reactions and 87 genes.

reaction | equation | compartment | EC | gene rule | PMID
ATP:AMP phosphotransferase | ATP + AMP <=> 2 ADP | cytosol | - | E02H1.6 or (F38B2.4 or C29E4.8) | -
5-phosphoribosylamine:diphosphate phospho-alpha-D-ribosyltransferase (glutamate-amidating) | H2O + 5-Phospho-alpha-D-ribose 1-diphosphate + L-Glutamine => Diphosphate + L-Glutamate + 5-Phospho-beta-D-ribosylamine | cytosol | - | T04A8.5 | -
5-Phospho-D-ribosylamine:glycine ligase (ADP-forming) | ATP + 5-Phospho-beta-D-ribosylamine + Glycine <=> ADP + H+ + Phosphate + N1-(5-Phospho-D-ribosyl)glycinamide | cytosol | - | F38B6.4 | -
10-Formyltetrahydrofolate:5-phosphoribosylglycinamide formyltransferase | N1-(5-Phospho-D-ribosyl)glycinamide + 10-Formyltetrahydrofolate <=> H+ + 5,6,7,8-Tetrahydrofolate + N2-Formyl-N1-(5-phospho-D-ribosyl)glycinamide | cytosol | - | F38B6.4 | -
5-Phosphoribosylformylglycinamide:L-glutamine amido-ligase (ADP-forming) | ATP + H2O + L-Glutamine + N2-Formyl-N1-(5-phospho-D-ribosyl)glycinamide => ADP + H+ + Phosphate + L-Glutamate + 2-(Formamido)-N1-(5-phospho-D-ribosyl)acetamidine | cytosol | - | F10F2.2 | -
2-(Formamido)-N1-(5-phosphoribosyl)acetamidine cyclo-ligase (ADP-forming) | ATP + 2-(Formamido)-N1-(5-phospho-D-ribosyl)acetamidine => ADP + 2 H+ + Phosphate + 5-amino-1-(5-phospho-D-ribosyl)imidazole | cytosol | - | F38B6.4 | -
1-(5-phospho-D-ribosyl)-5-amino-4-imidazolecarboxylate carboxy-lyase | CO2 + 5-amino-1-(5-phospho-D-ribosyl)imidazole <=> H+ + 5-amino-1-(5-phospho-D-ribosyl)imidazole-4-carboxylate | cytosol | - | B0286.3 | -
1-(5-Phosphoribosyl)-5-amino-4-carboxyimidazole:L-aspartate ligase (ADP-forming) | ATP + L-Aspartate + 5-amino-1-(5-phospho-D-ribosyl)imidazole-4-carboxylate <=> ADP + H+ + Phosphate + (S)-2-[5-Amino-1-(5-phospho-D-ribosyl)imidazole-4-carboxamido]succinate | cytosol | - | B0286.3 | -
1-(5-Phosphoribosyl)-5-amino-4-(N-succinocarboxamide)-imidazole AMP-lyase | (S)-2-[5-Amino-1-(5-phospho-D-ribosyl)imidazole-4-carboxamido]succinate <=> Fumarate + 5-Amino-1-(5-Phospho-D-ribosyl)imidazole-4-carboxamide | cytosol | - | R06C7.5 | -
10-Formyltetrahydrofolate:5-phosphoribosyl-5-amino-4-imidazolecarboxamide formyltransferase | 10-Formyltetrahydrofolate + 5-Amino-1-(5-Phospho-D-ribosyl)imidazole-4-carboxamide <=> 5,6,7,8-Tetrahydrofolate + 5-Formamido-1-(5-phospho-D-ribosyl)imidazole-4-carboxamide | cytosol | - | C55F2.1 | -
IMP 1,2-hydrolase (decyclizing) | H2O + IMP <=> 5-Formamido-1-(5-phospho-D-ribosyl)imidazole-4-carboxamide | cytosol | - | C55F2.1 or C55F2.1 | -
N6-(1,2-dicarboxyethyl)AMP AMP-lyase (fumarate-forming) | N6-(1,2-Dicarboxyethyl)-AMP <=> AMP + Fumarate | cytosol | - | R06C7.5 | -
ADP-ribose ribophosphohydrolase | H2O + ADPribose => 2 H+ + AMP + alpha-D-Ribose 5-phosphate | cytosol | - | W02G9.1 or EEED8.8 | -
Adenosine 5-monophosphate phosphohydrolase | AMP + H2O => Phosphate + Adenosine | cytosol | - | F25B5.3 or Y10G11A.1 or Y71H10B.1 | -
ATP:adenosine 5-phosphotransferase | ATP + Adenosine => ADP + H+ + AMP | cytosol | - | R07H5.8 | -
Adenosine:phosphate alpha-D-ribosyltransferase | Phosphate + Adenosine <=> alpha-D-Ribose 1-phosphate + Adenine | cytosol | - | K02D7.1 | -
AMP:diphosphate phospho-D-ribosyltransferase | 5-Phospho-alpha-D-ribose 1-diphosphate + Adenine => AMP + Diphosphate | cytosol | - | T19B4.3 or Y105E8B.5 | -
Deoxyadenosine:orthophosphate ribosyltransferase | Phosphate + Deoxyadenosine <=> Adenine + 2-Deoxy-D-ribose 1-phosphate | cytosol | - | K02D7.1 | -
Deoxyinosine:orthophosphate ribosyltransferase | Phosphate + Deoxyinosine <=> Hypoxanthine + 2-Deoxy-D-ribose 1-phosphate | cytosol | - | K02D7.1 | -
Deoxyguanosine:orthophosphate ribosyltransferase | Phosphate + Deoxyguanosine <=> 2-Deoxy-D-ribose 1-phosphate + Guanine | cytosol | - | K02D7.1 | -
guanosine:phosphate alpha-D-ribosyltransferase | Phosphate + Guanosine <=> alpha-D-Ribose 1-phosphate + Guanine | cytosol | - | K02D7.1 | -
GMP:diphosphate 5-phospho-alpha-D-ribosyltransferase | 5-Phospho-alpha-D-ribose 1-diphosphate + Guanine => Diphosphate + GMP | cytosol | - | T19B4.3 or Y105E8B.5 | -
inosine-5-phosphate:NADP+ oxidoreductase (aminating) | 2 H+ + NADPH + GMP => NADP+ + Ammonium + IMP | cytosol | - | F32D1.5 | -
IMP:L-aspartate ligase (GDP-forming) | GTP + L-Aspartate + IMP => 2 H+ + Phosphate + GDP + N6-(1,2-Dicarboxyethyl)-AMP | cytosol | - | C37H5.6 | -
Inosine 5-monophosphate phosphohydrolase | H2O + IMP => Phosphate + Inosine | cytosol | - | F25B5.3 or Y10G11A.1 or Y71H10B.1 | -
inosine:phosphate alpha-D-ribosyltransferase | Phosphate + Inosine <=> alpha-D-Ribose 1-phosphate + Hypoxanthine | cytosol | - | K02D7.1 | -
IMP:diphosphate phospho-D-ribosyltransferase | 5-Phospho-alpha-D-ribose 1-diphosphate + Hypoxanthine => Diphosphate + IMP | cytosol | - | Y105E8B.5 | -
IDP phosphohydrolase | H2O + IDP <=> H+ + Phosphate + IMP | cytosol | - | (ZK563.7 or F08C6.6) or R07E4.4 or K08H10.4 | -
IMP:NAD+ oxidoreductase | H2O + NAD+ + IMP => H+ + NADH + Xanthosine 5-phosphate | cytosol | - | T22D1.3 | -
Xanthosine-5-phosphate:ammonia ligase (AMP-forming) | ATP + Ammonium + Xanthosine 5-phosphate => 2 H+ + AMP + Diphosphate + GMP | cytosol | - | M106.4 | -
Guanosine 5-monophosphate phosphohydrolase | H2O + GMP => Phosphate + Guanosine | cytosol | - | F25B5.3 or Y10G11A.1 or Y71H10B.1 | -
ATP:GMP phosphotransferase | ATP + GMP <=> ADP + GDP | cytosol | - | T03F1.8 | -
Xanthosine-5-phosphate:L-glutamine amido-ligase (AMP-forming) | ATP + H2O + L-Glutamine + Xanthosine 5-phosphate => 2 H+ + AMP + Diphosphate + L-Glutamate + GMP | cytosol | - | M106.4 | -
Xanthosine 5-phosphate phosphohydrolase | H2O + Xanthosine 5-phosphate => Phosphate + Xanthosine | cytosol | - | F25B5.3 or Y10G11A.1 or Y71H10B.1 | -
Xanthosine:orthophosphate ribosyltransferase | Phosphate + Xanthosine <=> alpha-D-Ribose 1-phosphate + Xanthine | cytosol | - | K02D7.1 | -
XMP:pyrophosphate phosphoribosyltransferase | 5-Phospho-alpha-D-ribose 1-diphosphate + Xanthine => Diphosphate + Xanthosine 5-phosphate | cytosol | - | Y105E8B.5 | -
xanthine:NAD+ oxidoreductase | H2O + NAD+ + Xanthine <=> H+ + NADH + Urate | cytosol | - | F55B11.1 | -
Xanthine:oxygen oxidoreductase | H2O + O2 + Xanthine => Hydrogen peroxide + Urate | cytosol | - | F55B11.1 | -
hypoxanthine:NAD+ oxidoreductase | H2O + NAD+ + Hypoxanthine => H+ + NADH + Xanthine | cytosol | - | F55B11.1 | -
Hypoxanthine:oxygen oxidoreductase | H2O + O2 + Hypoxanthine => Hydrogen peroxide + Xanthine | cytosol | - | F55B11.1 | -
adenosine deaminase | H+ + H2O + Adenosine => Ammonium + Inosine | cytosol | - | C06G3.5 or C44B7.12 | -
2-Deoxyadenosine 5-monophosphate phosphohydrolase | H2O + dAMP => Phosphate + Deoxyadenosine | cytosol | - | F25B5.3 or Y10G11A.1 or Y71H10B.1 | -
Deoxyadenosine aminohydrolase | H+ + H2O + Deoxyadenosine => Ammonium + Deoxyinosine | cytosol | - | C06G3.5 or C44B7.12 | -
ATP:dAMP phosphotransferase | ATP + dAMP <=> ADP + dADP | cytosol | - | E02H1.6 or (F38B2.4 or ZK673.2 or C29E4.8) | -
dATP:pyruvate 2-O-phosphotransferase | H+ + Phosphoenolpyruvate + dADP => Pyruvate + dATP | cytosol | - | F25H5.3 or ZK593.1 | -
ATP:dADP phosphotransferase | ATP + dADP <=> ADP + dATP | cytosol | - | R05G6.5 or Y48G8AL.15 or F25H2.5 | -
2-Deoxyadenosine 5-diphosphate:oxidized-thioredoxin 2-oxidoreductase | ADP + Reduced thioredoxin => H2O + dADP + Oxidized thioredoxin | cytosol | - | T23G5.1 and C03C10.3 and (F19G12.2 or F58F9.1) | -
ATP diphosphate-lyase (cyclizing, 3',5'-cyclic-AMP-forming) | ATP => Diphosphate + cAMP | cytosol | - | (F17C8.1 or T01C2.1) or C10F3.3 | -
adenosine 3,5-phosphate 5-nucleotidohydrolase | H2O + cAMP => H+ + AMP | cytosol | - | T04D3.3 or R08D7.6 or E01F3.1 or (R153.1 or C32E12.2 or Y95B8A.10) or C27H5.1 | -
ATP:IDP phosphotransferase | ATP + IDP <=> ADP + ITP | cytosol | - | R05G6.5 or Y48G8AL.15 or F25H2.5 | -
ITP sink | ITP => | cytosol | - | NA | -
GDP phosphohydrolase | H2O + GDP => H+ + Phosphate + GMP | cytosol | - | (ZK563.7 or F08C6.6) or R07E4.4 or K08H10.4 | -
ATP:GDP phosphotransferase | ATP + GDP <=> ADP + GTP | cytosol | - | R05G6.5 or Y48G8AL.15 or F25H2.5 | -
2-Deoxyguanosine 5-diphosphate:oxidized-thioredoxin 2-oxidoreductase | GDP + Reduced thioredoxin => H2O + Oxidized thioredoxin + dGDP | cytosol | - | T23G5.1 and C03C10.3 and (F19G12.2 or F58F9.1) | -
ATP:dGMP phosphotransferase | ATP + dGMP <=> ADP + dGDP | cytosol | - | T03F1.8 | -
ATP:dGDP phosphotransferase | ATP + dGDP <=> ADP + dGTP | cytosol | - | R05G6.5 or Y48G8AL.15 or F25H2.5 | -
2-Deoxyguanosine 5-monophosphate phosphohydrolase | H2O + dGMP => Phosphate + Deoxyguanosine | cytosol | - | F25B5.3 or Y10G11A.1 or Y71H10B.1 | -
GTP diphosphohydrolase (diphosphate-forming) | H2O + GTP => H+ + Diphosphate + GMP | cytosol | - | ZC395.7 | -
GTP phosphohydrolase | H2O + GTP => H+ + Phosphate + GDP | cytosol | - | T12E12.4 or C02C6.1 | -
GTP diphosphate-lyase (cyclizing, 3',5'-cyclic-GMP-forming) | GTP => Diphosphate + 3,5-Cyclic GMP | cytosol | - | ((AH6.1 or AH6.12 or AH6.14 or AH6.15 or AH6.18 or R134.2 or R134.20 or R134.21 or R134.23 or R134.1 or R134.14 or ZK970.6 or C49H3.1) or (AH6.17 or R134.28) or (R134.11 or R134.13 or R134.15 or R134.16 or R134.17)) or (F17C8.1 or T01C2.1) or C10F3.3 or (B0240.3 or AH6.19 or R134.22 or R134.25 or R134.29 or R134.12 or ZK970.5 or ZK455.2) | -
Guanosine 3,5-cyclic phosphate 5-nucleotidohydrolase | H2O + 3,5-Cyclic GMP => H+ + GMP | cytosol | - | T04D3.3 or R08D7.6 or E01F3.1 or (R153.1 or C32E12.2 or Y95B8A.10) or C27H5.1 | -
ATP:AMP phosphotransferase | ATP + AMP <=> 2 ADP | mitochondrion | - | ZK673.2 or C29E4.8 | -
GTP phosphohydrolase | H2O + GTP => H+ + Phosphate + GDP | mitochondrion | - | T12E12.4 or D2013.5 | -
AMP aminohydrolase | H+ + AMP + H2O => Ammonium + IMP | cytosol | - | C34F11.3 | -
ATP:adenylylsulfate 3-phosphotransferase | ATP + Adenosine 5-phosphosulfate <=> ADP + H+ + 3-Phosphoadenylyl sulfate | cytosol | - | T14G10.1 | -
3'-phosphoadenylyl-sulfate sulfohydrolase | H2O + 3-Phosphoadenylyl sulfate => 2 H+ + Sulfate + Adenosine 3,5-bisphosphate | cytosol | - | C27A7.1 or C27A7.3 | -
ATP:sulfate adenylyltransferase | ATP + H+ + Sulfate <=> Diphosphate + Adenosine 5-phosphosulfate | cytosol | - | T14G10.1 | -

Genes: E02H1.6, F38B2.4, C29E4.8, T04A8.5, R06C7.5, C37H5.6, W02G9.1, EEED8.8, F38B6.4, F10F2.2, B0286.3, C55F2.1, F25B5.3, Y10G11A.1, Y71H10B.1, K02D7.1, Y105E8B.5, R07H5.8, T19B4.3, ZK673.2, T23G5.1, C03C10.3, F19G12.2, F58F9.1, F25H5.3, ZK593.1, R05G6.5, Y48G8AL.15, F25H2.5, F17C8.1, T01C2.1, C10F3.3, T04D3.3, R08D7.6, E01F3.1, R153.1, C32E12.2, Y95B8A.10, C27H5.1, T14G10.1, ZK563.7, F08C6.6, R07E4.4, K08H10.4, F32D1.5, T22D1.3, M106.4, F55B11.1, T03F1.8, ZC395.7, T12E12.4, C02C6.1, AH6.1, AH6.12, AH6.14, AH6.15, AH6.18, R134.2, R134.20, R134.21, R134.23, R134.1, R134.14, ZK970.6, C49H3.1, AH6.17, R134.28, R134.11, R134.13, R134.15, R134.16, R134.17, B0240.3, AH6.19, R134.22, R134.25, R134.29, R134.12, ZK970.5, ZK455.2, C06G3.5, C44B7.12, C27A7.1, C27A7.3, D2013.5, C34F11.3, NA